One subsystem of Gut microbiome atlas model msp_0052, a genome-scale metabolic model of Blautia sp. CAG:257 (metagenomic species pangenome msp_0052): 3 reactions.
The model file names no subsystems; reactions are grouped by the subsystem or pathway that their identifiers have in BiGG, VMH, KEGG or MetaCyc, so a group may be only a fragment of its pathway.

- 2 Geranylgeranyl diphosphate -> PPi + Prephytoene diphosphate in the cytosol. Geranylgeranyl-diphosphate:geranylgeranyl-diphosphate (EC 2.5.1.32), no gene assigned.
- Prephytoene diphosphate -> PPi + 15-cis-Phytoene in the cytosol. prephytoene diphosphate:geranylgeranyl-diphosphate (EC 2.5.1.32), no gene assigned.
- Prephytoene diphosphate -> PPi + Phytoene in the cytosol. prephytoene diphosphate:geranylgeranyl-diphosphate (EC 2.5.1.32), no gene assigned.

Subsystem: Carotenoid biosynthesis